727.532 (emmamglass/ProbioticsAndWomensHealth): Pentose phosphate pathway
Organism: Haemophilus influenzae
17 reactions and 20 genes.
The model file names no subsystems; reactions are grouped by the subsystem or pathway that their identifiers have in BiGG, VMH, KEGG or MetaCyc, so a group may be only a fragment of its pathway.
The model names genes by KEGG entries, such as hiw:NTHI477_01668. These are probably homologs, not this organism's own genes.

1. 6-phosphoglucose dehydrogenase (rxn38115_c), EC 1.1.1.49
   beta-D-Glucose 6-phosphate + NADP ⇌ 6-phospho-D-glucono-1-5-lactone + NADPH + H+  (cytosol)
   Genes: hiw:NTHI477_01668

2. 6-Phosphogluconolactonase (rxn19018_c), EC 3.1.1.31
   H2O + 6-phospho-D-glucono-1-5-lactone ⇌ H+ + 6-Phospho-D-gluconate  (cytosol)
   Genes: hiw:NTHI477_01667

3. Phosphogluconate Dehydrogenase (Decarboxylating) (rxn38009_c), EC 1.1.1.351, 1.1.1.44
   6-Phospho-D-gluconate + NADP ⇌ NADPH + CO2 + D-Ribulose5-phosphate  (cytosol)
   Genes: hiw:NTHI477_01665 or mkr:MKOR_00050

4. Erythrose-4-Phosphate Epimerase (rxn28146_c), EC 5.1.3.1
   D-Ribulose5-phosphate ⇌ D-Xylulose5-phosphate  (cytosol)
   Genes: hiw:NTHI477_01676

5. Transketolase (rxn34273_c), EC 2.2.1.1
   D-Xylulose5-phosphate + alpha-D-Ribose 5-phosphate ⇌ Glyceraldehyde3-phosphate + Sedoheptulose7-phosphate  (cytosol)
   Genes: hiw:NTHI477_00698

6. Transaldolase (rxn33318_c), EC 2.2.1.2
   Glyceraldehyde3-phosphate + Sedoheptulose7-phosphate ⇌ D-Erythrose4-phosphate + D-fructose-6-phosphate  (cytosol)
   Genes: hit:NTHI1293

7. D-Fructose 6-phosphate:D-glyceraldehyde-3-phosphate glycolaldehyde transferase (rxn27536_c), EC 2.2.1.1
   D-Xylulose5-phosphate + D-Erythrose4-phosphate ⇌ Glyceraldehyde3-phosphate + 6-O-phosphonato-beta-D-fructofuranose  (cytosol)
   Genes: hiw:NTHI477_00698

8. 2-Deoxy-D-Ribose-5-Phosphate Acetaldehyde-Lyase (D-Glyceraldehyde-3-Phosphate-Forming) (rxn00784_c), EC 4.1.2.4
   deoxyribose-5-phosphate ⇌ Acetaldehyde + Glyceraldehyde3-phosphate  (cytosol)
   Genes: tid:Thein_0176 or hit:NTHI1280

9. 2-Dehydro-3-Deoxy-D-Gluconate-6-Phosphate D-Glyceraldehyde-3-Phosphate-Lyase (rxn03884_c), EC 4.1.2.-, 4.1.2.14
   2-Keto-3-deoxy-6-phosphogluconate ⇌ Pyruvate + Glyceraldehyde3-phosphate  (cytosol)
   Genes: hiw:NTHI477_01076

10. 5-phosphoribose isomerase (rxn38284_c), EC 5.3.1.6
   ribose-5-phosphate ⇌ D-Ribulose5-phosphate  (cytosol)
   Genes: hie:R2846_0115 or pcay:FRD00_24375

11. Gluconokinase (rxn34226_c), EC 2.7.1.12
   GLCN + ATP ⇌ ADP + H+ + 6-Phospho-D-gluconate  (cytosol)
   Genes: pstu:UIB01_10980

12. Ribokinase (rxn33469_c), EC 2.7.1.15
   D-Ribose + ATP ⇌ ADP + H+ + ribose-5-phosphate  (cytosol)
   Genes: eclo:ENC_28190 or mbj:KQ51_01759 or pvg:CRN77_11395 or hit:NTHI0633

13. 5-phosphoribose pyrophosphorylase (rxn38273_c), EC 2.7.6.1
   ribose-5-phosphate + ATP ⇌ AMP + H+ + PRPP  (cytosol)
   Genes: hit:NTHI1433

14. D-Ribose 1,5-phosphomutase (rxn00778_c), EC 5.4.2.2, 5.4.2.7
   Ribose 1-phosphate ⇌ ribose-5-phosphate  (cytosol)

15. Deoxyribokinase (rxn01987_c), EC 2.7.1.15
   deoxyribose-5-phosphate + ADP + H+ ⇌ Thyminose + ATP  (cytosol)
   Genes: eclo:ENC_28190 or mbj:KQ51_01759 or pvg:CRN77_11395 or hit:NTHI0633

16. Phosphoglucomutase (rxn34262_c), EC 5.4.2.2, 5.4.2.7
   Ribose 1-phosphate ⇌ alpha-D-Ribose 5-phosphate  (cytosol)
   Genes: salx:SALLE_v1c03860

17. ATP:2-dehydro-3-deoxy-D-gluconate 6-phosphotransferase (rxn15220_c), EC 2.7.1.45
   ATP + 2-keto-3-deoxygluconate ⇌ 2-Dehydro-3-deoxy-D-galactonate 6-phosphate + ADP + H+  (cytosol)
   Genes: hiw:NTHI477_01078